One subsystem of Nostoc-punctiforme (paromita98/RECONSTRUCTION-OF-GENOME-SCALE-METABOLIC-MODEL), a genome-scale metabolic model of Nostoc punctiforme: 30 reactions and 4 genes.

1. Adenosine 5'-monophosphate phosphohydrolase, EC 3.1.3.5
   H2O + AMP → Phosphate + Adenosine  (cytosol)
   Genes: NC_010628_1_1111771_1112565
   KEGG R00183; MetaNetX MNXR102037

2. Adenosine aminohydrolase, EC 3.5.4.4
   H2O + H+ + Adenosine → NH3 + Inosine  (cytosol)
   Genes: NC_010628_1_89996_89238
   KEGG R01560; MetaNetX MNXR95432

3. inosine:phosphate alpha-D-ribosyltransferase, EC 2.4.2.1
   Phosphate + Inosine ⇌ Ribose 1-phosphate + HYXN  (cytosol)
   Genes: NC_010628_1_89996_89238
   KEGG R01863; MetaNetX MNXR103347

4. hypoxanthine:NAD+ oxidoreductase, EC 1.17.1.4, 1.1.1.204
   H2O + NAD + HYXN ⇌ H+ + NADH + XAN  (cytosol)
   Genes: NC_010628_1_2770866_2773025 or NC_010628_1_6226925_6229099
   KEGG R01768; MetaNetX MNXR100747

5. xanthine:NAD+ oxidoreductase, EC 1.17.1.4, 1.1.1.204
   H2O + NAD + XAN ⇌ H+ + NADH + Urate  (cytosol)
   Genes: NC_010628_1_2770866_2773025 or NC_010628_1_6226925_6229099
   KEGG R02103; MetaNetX MNXR105225

6. Deoxyinosine:orthophosphate ribosyltransferase, EC 2.4.2.1
   Phosphate + Deoxyinosine ⇌ HYXN + deoxyribose-1-phosphate  (cytosol)
   Genes: NC_010628_1_89996_89238
   KEGG R02748; MetaNetX MNXR103348

7. Deoxyguanosine:orthophosphate ribosyltransferase, EC 2.4.2.1
   Phosphate + Deoxyguanosine ⇌ Guanine + deoxyribose-1-phosphate  (cytosol)
   Genes: NC_010628_1_89996_89238
   KEGG R01969; MetaNetX MNXR103346

8. guanosine:phosphate alpha-D-ribosyltransferase, EC 2.4.2.1
   Phosphate + Guanosine ⇌ Ribose 1-phosphate + Guanine  (cytosol)
   Genes: NC_010628_1_89996_89238
   KEGG R02147; MetaNetX MNXR103345

9. Adenosine:phosphate alpha-D-ribosyltransferase, EC 2.4.2.1
   Phosphate + Adenosine ⇌ Adenine + Ribose 1-phosphate  (cytosol)
   Genes: NC_010628_1_89996_89238
   KEGG R01561; MetaNetX MNXR103343

10. Deoxyadenosine:orthophosphate ribosyltransferase, EC 2.4.2.1
   Phosphate + Deoxyadenosine ⇌ Adenine + deoxyribose-1-phosphate  (cytosol)
   Genes: NC_010628_1_89996_89238
   KEGG R02557; MetaNetX MNXR103344

11. deoxyuridine:orthophosphate 2-deoxy-D-ribosyltransferase, EC 2.4.2.1
   Phosphate + Deoxyuridine ⇌ Uracil + deoxyribose-1-phosphate  (cytosol)
   Genes: NC_010628_1_89996_89238
   KEGG R02484; MetaNetX MNXR97818

12. purine-nucleoside:phosphate ribosyltransferase, EC 2.4.2.1
   Phosphate + Nebularine ⇌ Ribose 1-phosphate + Purine  (cytosol)
   Genes: NC_010628_1_89996_89238
   KEGG R08368; MetaNetX MNXR103350

13. Cytidine-5'-monophosphate phosphohydrolase, EC 3.1.3.5
   H2O + CMP → Phosphate + Cytidine  (cytosol)
   Genes: NC_010628_1_1111771_1112565
   KEGG R00511; MetaNetX MNXR102034

14. Uridine 5'-monophosphate phosphohydrolase, EC 3.1.3.5
   H2O + UMP → Phosphate + Uridine  (cytosol)
   Genes: NC_010628_1_1111771_1112565
   KEGG R00963; MetaNetX MNXR102032

15. Inosine 5'-monophosphate phosphohydrolase, EC 3.1.3.5
   H2O + IMP → Phosphate + Inosine  (cytosol)
   Genes: NC_010628_1_1111771_1112565
   KEGG R01126; MetaNetX MNXR102030

16. Guanosine 5'-monophosphate phosphohydrolase, EC 3.1.3.5
   H2O + GMP → Phosphate + Guanosine  (cytosol)
   Genes: NC_010628_1_1111771_1112565
   KEGG R01227; MetaNetX MNXR100381

17. Thymidylate 5'-phosphohydrolase, EC 3.1.3.5
   H2O + dTMP → Phosphate + Thymidine  (cytosol)
   Genes: NC_010628_1_1111771_1112565
   KEGG R01569; MetaNetX MNXR102035

18. 2'-Deoxycytidine 5'-monophosphate phosphohydrolase, EC 3.1.3.5
   H2O + dCMP → Phosphate + Deoxycytidine  (cytosol)
   Genes: NC_010628_1_1111771_1112565
   KEGG R01664; MetaNetX MNXR102033

19. 2'-Deoxyguanosine 5'-monophosphate phosphohydrolase, EC 3.1.3.5
   H2O + dGMP → Phosphate + Deoxyguanosine  (cytosol)
   Genes: NC_010628_1_1111771_1112565
   KEGG R01968; MetaNetX MNXR102038

20. 2'-Deoxyadenosine 5'-monophosphate phosphohydrolase, EC 3.1.3.5
   H2O + dAMP → Phosphate + Deoxyadenosine  (cytosol)
   Genes: NC_010628_1_1111771_1112565
   KEGG R02088; MetaNetX MNXR102036

21. Deoxyadenosine aminohydrolase, EC 3.5.4.4
   H2O + H+ + Deoxyadenosine → NH3 + Deoxyinosine  (cytosol)
   Genes: NC_010628_1_89996_89238
   KEGG R02556; MetaNetX MNXR97076

22. 2'-Deoxyuridine 5'-monophosphate phosphohydrolase, EC 3.1.3.5
   H2O + dUMP → Phosphate + Deoxyuridine  (cytosol)
   Genes: NC_010628_1_1111771_1112565
   KEGG R02102; MetaNetX MNXR102028

23. Nicotinamide ribonucleotide phosphohydrolase, EC 3.1.3.5
   H2O + Nicotinamide ribonucleotide → Phosphate + N-Ribosylnicotinamide  (cytosol)
   Genes: NC_010628_1_1111771_1112565
   KEGG R02323; MetaNetX MNXR101970

24. N-Ribosylnicotinamide:orthophosphate ribosyltransferase, EC 2.4.2.1
   Phosphate + N-Ribosylnicotinamide → H+ + Ribose 1-phosphate + Nicotinamide  (cytosol)
   Genes: NC_010628_1_89996_89238
   KEGG R02294; MetaNetX MNXR103048

25. Xanthosine 5'-phosphate phosphohydrolase, EC 3.1.3.5
   H2O + XMP → Phosphate + Xanthosine  (cytosol)
   Genes: NC_010628_1_1111771_1112565
   KEGG R02719; MetaNetX MNXR102029

26. Xanthosine:orthophosphate ribosyltransferase, EC 2.4.2.1
   Phosphate + Xanthosine → Ribose 1-phosphate + XAN  (cytosol)
   Genes: NC_010628_1_89996_89238
   KEGG R02297; MetaNetX MNXR103349

27. Nicotinate D-ribonucleotide phosphohydrolase, EC 3.1.3.5
   H2O + Nicotinate ribonucleotide → Phosphate + Nicotinate D-ribonucleoside  (cytosol)
   Genes: NC_010628_1_1111771_1112565
   KEGG R03346; MetaNetX MNXR102027

28. Nicotinate D-ribonucleoside:orthophosphate ribosyltransferase, EC 2.4.2.1
   Phosphate + Nicotinate D-ribonucleoside → H+ + Ribose 1-phosphate + Niacin  (cytosol)
   Genes: NC_010628_1_89996_89238
   KEGG R02295; MetaNetX MNXR102011

29. 5'-ribonucleotide phosphohydrolase, EC 3.1.3.5
   H2O + 5'-Ribonucleotide → Phosphate + H+ + Ribonucleoside  (cytosol)
   Genes: NC_010628_1_1111771_1112565
   KEGG R07297; MetaNetX MNXR110972

30. 5'-nucleotidase (dIMP), EC 3.1.3.5
   H2O + dIMP → Phosphate + Deoxyinosine  (cytosol)
   Genes: NC_010628_1_1111771_1112565

Genes: NC_010628_1_1111771_1112565, NC_010628_1_89996_89238, NC_010628_1_2770866_2773025, NC_010628_1_6226925_6229099

Subsystem: adenosine nucleotides degradation II